Fatty acid oxidation in Lactobacillus amylovorus GRL 1112
Subsystem of AGORA 1.03 Lactobacillus amylovorus GRL 1112, a genome-scale metabolic model of Lactobacillus amylovorus GRL 1112. It holds 8 reactions and 2 genes.

reaction | equation | compartment | EC | gene rule | PMID
acetyl-CoA C-acyltransferase (butanoyl-CoA) (r) | Acetyl-CoA + Butanoyl-CoA ⇌ 3-Oxohexanoyl-CoA + CoA | cytosol | 2.3.1.16, 2.3.1.9 | g.3001.peg.1812 or g.3001.peg.1812 | -
acetyl-CoA C-acyltransferase (hexanoyl-CoA) (r) | Acetyl-CoA + Hexanoyl-CoA (n-C6:0CoA) ⇌ 3-Oxooctanoyl-CoA + CoA | cytosol | 2.3.1.9 | g.3001.peg.1812 | -
acetyl-CoA C-acyltransferase (octanoyl-CoA) (r) | Acetyl-CoA + Octanoyl-CoA (n-C8:0CoA) ⇌ 3-Oxodecanoyl-CoA + CoA | cytosol | 2.3.1.16, 2.3.1.9 | g.3001.peg.1812 | -
acetyl-CoA C-acyltransferase (decanoyl-CoA) (r) | Acetyl-CoA + Decanoyl-CoA (n-C10:0CoA) ⇌ 3-Oxododecanoyl-CoA + CoA | cytosol | 2.3.1.9 | g.3001.peg.1812 | -
acetyl-CoA C-acyltransferase (dodecanoyl-CoA) (r) | Acetyl-CoA + Dodecanoyl-CoA (n-C12:0CoA) ⇌ 3-Oxotetradecanoyl-CoA + CoA | cytosol | 2.3.1.16, 2.3.1.9 | g.3001.peg.1812 | -
acetyl-CoA C-acyltransferase (tetradecanoyl-CoA) (r) | Acetyl-CoA + Tetradecanoyl-CoA (n-C14:0CoA) ⇌ 3-oxopalmitoyl-CoA(4-) + CoA | cytosol | 2.3.1.155, 2.3.1.16, 2.3.1.9 | g.3001.peg.1812 | -
Acetyl Coenzyme A Acp Transacylase | acyl carrier protein + Acetyl-CoA ⇌ Acetyl-ACP + CoA | cytosol | 2.3.1.-, 2.3.1.179, 2.3.1.180 | - | -
Malonyl Coenzyme A-Acp Transacylase | acyl carrier protein + Malonyl-CoA ⇌ CoA + Malonyl-[acyl-carrier protein] | cytosol | 2.3.1.-, 2.3.1.0, 2.3.1.39 | g.3001.peg.54 | -

Genes: g.3001.peg.1812, g.3001.peg.54